AGORA 1.03 Clostridium acetobutylicum ATCC 824: Cell wall biosynthesis
Organism: Clostridium acetobutylicum ATCC 824
61 reactions and 28 genes.

1. R07384 (CDPEAS)
   CMP + 2 H+ + Plasmenylethanolamine ⇌ 1-Alkenyl-2-acylglycerol + CDP-ethanolamine(1-)  (cytosol)
   Genes: g.602.peg.1167

2. CDP-glycerol polyglycerophosphate glycerophosphotransferase (CDPGLYCGPT)
   N-Acetyl-beta-D-mannosaminyl-1,4-N-acetyl-D- glucosaminyldiphosphoundecaprenol + 45 CDPglycerol ⇌ 45 CMP + 45 H+ + Prenol-45n teichoic acid  (cytosol)
   Genes: unknown gene

3. D-alanine-polyphosphoribitol ligase (ALAPGPL)
   45 D-alanine + 45 ATP + Prenol-45n teichoic acid → 45 AMP + 45 H2O + 45 Diphosphate + Prenol-45n teichoic acid-alanine substituted  (cytosol)
   Genes: unknown gene

4. Teichoic acid D-alanine substituted export (TECAAE)
   Peptidoglycan polymer (n-1 subunits) + Prenol-45n teichoic acid-alanine substituted ⇌ glycerol teichoic acid (n=45), linked, D-ala substituted + Undecaprenyl phosphate  (cytosol)
   Genes: unknown gene and g.602.peg.1329

5. UDP-N-acetylglucosamine:undecaprenylphosphate N-acetylglucosamine -1-phosphate transferase (ACGAMT)
   UDP-N-acetyl-alpha-D-glucosamine(2-) + Undecaprenyl phosphate → UMP + Undecaprenyl diphospho N-acetyl-glucosamine  (cytosol)
   Genes: g.602.peg.2957

6. Minor teichoic acid synthesis (n=30) (TECA4S)
   H2O + 30 UDP-N-acetyl-D-galactosamine(2-) + 30 UDPglucose ⇌ minor teichoic acid (acetylgalactosamine glucose phosphate, n=30) + 30 UDP + 30 UMP  (cytosol)
   Genes: unknown gene

7. phospho-N-acetylmuramoyl-pentapeptide-transferase (gamma-glutamate) (PAPPT2), EC 2.7.8.13
   UDP-N-acetylmuramoyl-L-alanyl-gamma-D-glutamyl-L-lysyl-D-alanyl-D-alanine + Undecaprenyl phosphate → Undecaprenyl-diphospho-N-acetylmuramoyl-L-alanyl-gamma-D-glutamyl-L-lysyl-D-alanyl-D-alanine + UMP  (cytosol)
   Genes: g.602.peg.1167

8. UDP-N-acetylglucosamine-N-acetylmuramyl-(pentapeptide)pyrophosphoryl-undecaprenol N-acetylglucosamine transferase (UAGPT2), EC 2.4.1.227
   Undecaprenyl-diphospho-N-acetylmuramoyl-L-alanyl-gamma-D-glutamyl-L-lysyl-D-alanyl-D-alanine + UDP-N-acetyl-alpha-D-glucosamine(2-) → H+ + Undecaprenyl-diphospho-N-acetylmuramoyl-(N-acetylglucosamine)-L-alanyl-gamma-D-glutamyl-L-lysyl-D-alanyl-D-alanine + UDP  (cytosol)
   Genes: g.602.peg.1110

9. phospho-N-acetylmuramoyl-pentapeptide-transferase (meso-2,6-diaminopimelate) (PAPPT3), EC 2.7.8.13
   Undecaprenyl phosphate + UDP-N-acetylmuramoyl-L-alanyl-D-glutamyl-meso-2,6-diaminopimeloyl-D-alanyl-D-alanine → Undecaprenyl-diphospho-N-acetylmuramoyl-L-alanyl-D-glutamyl-meso-2,6-diaminopimeloyl-D-alanyl-D-alanine + UMP  (cytosol)
   Genes: g.602.peg.1167

10. UDP-N-acetylglucosamine-N-acetylmuramyl-(pentapeptide)pyrophosphoryl-undecaprenol N-acetylglucosamine transferase (UAGPT3), EC 2.4.1.227
   UDP-N-acetyl-alpha-D-glucosamine(2-) + Undecaprenyl-diphospho-N-acetylmuramoyl-L-alanyl-D-glutamyl-meso-2,6-diaminopimeloyl-D-alanyl-D-alanine → H+ + Undecaprenyl-diphospho-N-acetylmuramoyl-(N-acetylglucosamine)-L-ala-D-glu-meso-2,6-diaminopimeloyl-D-ala-D-ala + UDP  (cytosol)
   Genes: g.602.peg.1110

11. Peptidoglycan subunit synthesis (PEPGLY)
   Peptidoglycan polymer (n-1 subunits) + H+ + Undecaprenyl-diphospho-N-acetylmuramoyl-(N-acetylglucosamine)-L-ala-D-glu-meso-2,6-diaminopimeloyl-D-ala-D-ala → Peptidoglycan polymer (n subunits) + CO2 + Undecaprenyl diphosphate  (cytosol)
   Genes: g.602.peg.3411 or g.602.peg.1709

12. undecaprenyl-diphosphatase (UDCPDP)
   H2O + Undecaprenyl diphosphate → H+ + phosphate + Undecaprenyl phosphate  (cytosol)
   Genes: g.602.peg.41 or g.602.peg.3506

13. Teichoic acid glucose substituted export (TECAGE)
   Peptidoglycan polymer (n-1 subunits) + Prenol-45n teichoic acid-glucose substituted ⇌ glycerol teichoic acid (n=45), linked, glucose substituted + Undecaprenyl phosphate  (cytosol)
   Genes: unknown gene and g.602.peg.1329

14. Teichoic acid unsubstituted export (TECAUE)
   Peptidoglycan polymer (n-1 subunits) + Prenol-45n teichoic acid ⇌ glycerol teichoic acid (n=45), linked, unsubstituted + Undecaprenyl phosphate  (cytosol)
   Genes: unknown gene and g.602.peg.1329

15. Polyglycerol-phosphate alpha-glucosyltransferase (PGPGT)
   Prenol-45n teichoic acid + 45 UDPglucose ⇌ 45 H+ + Prenol-45n teichoic acid-glucose substituted + 45 UDP  (cytosol)
   Genes: unknown gene

16. Ethanolamine ammonia-lyase (ETHAAL), EC 4.3.1.7
   Ethanolamine → acetaldehyde + Ammonium  (cytosol)
   Genes: g.602.peg.2937 or g.602.peg.2633 or g.602.peg.1131

17. Ethanolamine phosphorylase (ETHAP)
   Ethanolamine + phosphate → (2-Aminoethyl)phosphonate + Hydrogen peroxide  (cytosol)
   Genes: g.602.peg.3360 or g.602.peg.691

18. glucosamine-1-phosphate N-acetyltransferase (G1PACT), EC 2.3.1.157, 2.3.1.4
   Acetyl-CoA + D-Glucosamine 1-phosphate → N-Acetyl-D-glucosamine 1-phosphate + CoA + H+  (cytosol)
   Genes: 272562.1.peg.3347

19. Hexadecanoyl(palmitoyl)-glycerol-3-phosphate O-acyltransferase (HDG3PACT)
   Glycerol 3-phosphate + fa6coa,Iso-C16:0 CoA Isohexadecanoyl-CoA ⇌ 1-hexadecanoyl-sn-glycerol 3-phosphate + CoA  (cytosol)
   Genes: g.602.peg.1598 and g.602.peg.1190

20. isoheptadecanoyl-UDP-glucosyltransferase (monoglucosyl) (IHDUDPMG)
   1,2-Diisoheptadecanoyl-sn-glycerol + UDPglucose ⇌ H+ + Monoglucosyl-1,2 diisoheptadecanoylglycerol + UDP  (cytosol)
   Genes: g.602.peg.2403

21. isoheptadecanoyl-UDP-glucosyltransferase (diglucosyl) (IHDUDPG)
   Monoglucosyl-1,2 diisoheptadecanoylglycerol + UDPglucose ⇌ Diglucosyl-1,2 diisoheptadecanoylglycerol + H+ + UDP  (cytosol)
   Genes: g.602.peg.2403

22. isoheptadecanoyl-lipoteichoic acid synthesis (n=24), linked, unsubstituted (TECA1SI17)
   24 CDPglycerol + Diglucosyl-1,2 diisoheptadecanoylglycerol ⇌ 24 CMP + 24 H+ + Isoheptadecanoyllipoteichoic acid (n=24), linked, unsubstituted  (cytosol)
   Genes: unknown gene

23. Isoheptadecanoyl-lipoteichoic acid synthesis n=24 linked glucose substituted (TECA2SI17)
   Isoheptadecanoyllipoteichoic acid (n=24), linked, unsubstituted + 24 UDPglucose ⇌ 24 H+ + Isoheptadecanoyllipoteichoic acid (n=24), linked, glucose substituted + 24 UDP  (cytosol)
   Genes: unknown gene

24. Isoheptadecanoyl-lipoteichoic acid synthesis n=24 unlinked D-alanine substituted (TECA3SI17)
   24 D-alanine + 24 ATP + Isoheptadecanoyllipoteichoic acid (n=24), linked, unsubstituted → 24 AMP + 24 H2O + Isoheptadecanoyllipoteichoic acid (n=24), linked, D-alanine substituted + 24 Diphosphate  (cytosol)
   Genes: unknown gene

25. isoheptadecanoyl-lipoteichoic acid synthesis (n=24), linked, N-acetylglucosamine substituted (TECA5SI17)
   Isoheptadecanoyllipoteichoic acid (n=24), linked, unsubstituted + 24 UDP-N-acetyl-alpha-D-glucosamine(2-) ⇌ 24 H+ + Isoheptadecanoyllipoteichoic acid (n=24), linked, N-acetyl-D-glucosamine + 24 UDP  (cytosol)
   Genes: g.602.peg.2957

26. isopentadecanoyl-UDP-glucosyltransferase (monoglucosyl) (IPDUDPMG)
   1,2-Diisopentadecanoyl-sn-glycerol + UDPglucose ⇌ H+ + Monoglucosyl-1,2 diisopentadecanoylglycerol + UDP  (cytosol)
   Genes: g.602.peg.2403

27. isopentadecanoyl-UDP-glucosyltransferase (diglucosyl) (IPDUDPG)
   Monoglucosyl-1,2 diisopentadecanoylglycerol + UDPglucose ⇌ Diglucosyl-1,2 diisopentadecanoylglycerol + H+ + UDP  (cytosol)
   Genes: g.602.peg.2403

28. isotetradecanoyl-UDP-glucosyltransferase (monoglucosyl) (ITDUDPMG)
   1,2-Diisotetradecanoyl-sn-glycerol + UDPglucose ⇌ H+ + Monoglucosyl-1,2 diisotetradecanoylglycerol + UDP  (cytosol)
   Genes: g.602.peg.2403

29. isotetradecanoyl-UDP-glucosyltransferase (diglucosyl) (ITDUDPG)
   Monoglucosyl-1,2 diisotetradecanoylglycerol + UDPglucose ⇌ Diglucosyl-1,2 diisotetradecanoylglycerol + H+ + UDP  (cytosol)
   Genes: g.602.peg.2403

30. isohexadecanoyl-UDP-glucosyltransferase (monoglucosyl) (IXDUDPMG)
   1,2-Diisohexadecanoyl-sn-glycerol + UDPglucose ⇌ H+ + Monoglucosyl-1,2 diisohexadecanoylglycerol + UDP  (cytosol)
   Genes: g.602.peg.2403

31. isohexadecanoyl-UDP-glucosyltransferase (diglucosyl) (IXDUDPG)
   Monoglucosyl-1,2 diisohexadecanoylglycerol + UDPglucose ⇌ Diglucosyl-1,2 diisohexadecanoylglycerol + H+ + UDP  (cytosol)
   Genes: g.602.peg.2403

32. Myristoyl-UDP-glucosyltransferase monoglucosyl (MUDPMGT)
   1,2-Diacyl-sn-glycerol (ditetradecanoyl, n-C14:0) + UDPglucose ⇌ H+ + Monoglucosyl-1,2 dimyristoylglycerol + UDP  (cytosol)
   Genes: g.602.peg.2403

33. Myristoyl-UDP-glucosyltransferase diglucosyl (MUDPDGT)
   Monoglucosyl-1,2 dimyristoylglycerol + UDPglucose ⇌ Diglucosyl-1,2 dimyristoylglycerol + H+ + UDP  (cytosol)
   Genes: g.602.peg.2403

34. phosphoglucosamine mutase (PGAMT), EC 5.4.2.10
   D-Glucosamine 1-phosphate ⇌ D-Glucosamine 6-phosphate  (cytosol)
   Genes: 272562.1.peg.2482 or 272562.1.peg.653

35. Palmitoyl-UDP-glucosyltransferase monoglucosyl (PUDPMGT)
   1,2-Diacyl-sn-glycerol (dihexadecanoyl, n-C16:0) + UDPglucose ⇌ H+ + Monoglucosyl-1,2 dipalmitoylglycerol + UDP  (cytosol)
   Genes: g.602.peg.2403

36. Palmitoyl-UDP-glucosyltransferase diglucosyl (PUDPDGT)
   Monoglucosyl-1,2 dipalmitoylglycerol + UDPglucose ⇌ Diglucosyl-1,2 dipalmitoylglycerol + H+ + UDP  (cytosol)
   Genes: g.602.peg.2403

37. Stearoyl-glycerol-3-phosphate O-acyltransferase (SGAT)
   Glycerol 3-phosphate + Stearoyl-CoA (n-C18:0CoA) → 1-octadecanoyl-sn-glycerol 3-phosphate + CoA  (cytosol)
   Genes: g.602.peg.1190 and g.602.peg.1598

38. Stearoyl-UDP-glucosyltransferase monoglucosyl (SUDPMGT)
   1,2-Diacyl-sn-glycerol (dioctadecanoyl, n-C18:0) + UDPglucose → H+ + Monoglucosyl-1,2 distearoylglycerol + UDP  (cytosol)
   Genes: g.602.peg.2403

39. Stearoyl-UDP-glucosyltransferase diglucosyl (SUDPDGT)
   Monoglucosyl-1,2 distearoylglycerol + UDPglucose → Diglucosyl-1,2 distearoylglycerol + H+ + UDP  (cytosol)
   Genes: g.602.peg.2403

40. stearoyl-lipoteichoic acid synthesis (n=24), linked, unsubstituted (TECA1S180)
   24 CDPglycerol + Diglucosyl-1,2 distearoylglycerol ⇌ 24 CMP + 24 H+ + Stearoyllipoteichoic acid (n=24), linked, unsubstituted  (cytosol)
   Genes: unknown gene

41. Stearoyl-lipoteichoic acsd synthesis n=24 linked glucose substituted (TECA2S180)
   Stearoyllipoteichoic acid (n=24), linked, unsubstituted + 24 UDPglucose ⇌ 24 H+ + Stearoyllipoteichoic acid (n=24), linked, glucose substituted + 24 UDP  (cytosol)
   Genes: unknown gene

42. Stearoyl-lipoteichoic acid synthesis n=24 unlinked D-alanine substituted (TECA3S180)
   24 D-alanine + 24 ATP + Stearoyllipoteichoic acid (n=24), linked, unsubstituted → 24 AMP + 24 H2O + 24 Diphosphate + Stearoyllipoteichoic acid (n=24), linked, D-alanine substituted  (cytosol)
   Genes: unknown gene

43. stearoyl-lipoteichoic acid synthesis (n=24), linked, N-acetylglucosamine substituted (TECA5S180)
   Stearoyllipoteichoic acid (n=24), linked, unsubstituted + 24 UDP-N-acetyl-alpha-D-glucosamine(2-) ⇌ 24 H+ + Stearoyllipoteichoic acid (n=24), linked, N-acetyl-D-glucosamine + 24 UDP  (cytosol)
   Genes: g.602.peg.2957

44. Tetradecanoyl-CoA(myristoyl)-glycerol-3-phosphate O-acyltransferase (TDG3PACT)
   Glycerol 3-phosphate + Tetradecanoyl-CoA (n-C14:0CoA) ⇌ 1-tetradecanoyl-sn-glycerol 3-phosphate + CoA  (cytosol)
   Genes: g.602.peg.1190 and g.602.peg.1598

45. DTDP-4-Dehydrorhamnose 3, 5-Epimerase (TDPDRE), EC 5.1.3.13
   dTDP-4-dehydro-6-deoxy-alpha-D-glucose(2-) → dTDP-4-dehydro-6-deoxy-L-mannose(2-)  (cytosol)
   Genes: g.602.peg.1925

46. anteisoheptadecanoyl-lipoteichoic acid synthesis (n=24), linked, unsubstituted (TECA1SAI17)
   24 CDPglycerol + Diglucosyl-1,2 dianteisoheptadecanoylglycerol ⇌ Anteisoheptadecanoyllipoteichoic acid (n=24), linked, unsubstituted + 24 CMP + 24 H+  (cytosol)
   Genes: unknown gene

47. Anteisoheptadecanoyl-lipoteichoic acid synthesis n=24 linked glucose substituted (TECA2SAI17)
   Anteisoheptadecanoyllipoteichoic acid (n=24), linked, unsubstituted + 24 UDPglucose ⇌ Anteisoheptadecanoyllipoteichoic acid (n=24), linked, glucose substituted + 24 H+ + 24 UDP  (cytosol)
   Genes: unknown gene

48. Anteisoheptadecanoyl-lipoteichoic acid synthesis n=24 unlinked D-alanine substituted (TECA3SAI17)
   Anteisoheptadecanoyllipoteichoic acid (n=24), linked, unsubstituted + 24 D-alanine + 24 ATP → Anteisoheptadecanoyllipoteichoic acid (n=24), linked, D-alanine substituted + 24 AMP + 24 H2O + 24 Diphosphate  (cytosol)
   Genes: unknown gene

49. anteisoheptadecanoyl-lipoteichoic acid synthesis (n=24), linked, N-acetylglucosamine substituted (TECA5SAI17)
   Anteisoheptadecanoyllipoteichoic acid (n=24), linked, unsubstituted + 24 UDP-N-acetyl-alpha-D-glucosamine(2-) ⇌ Anteisoheptadecanoyllipoteichoic acid (n=24), linked, N-acetyl-D-glucosamine + 24 H+ + 24 UDP  (cytosol)
   Genes: g.602.peg.2957

50. myristoyl-lipoteichoic acid synthesis (n=24), linked, N-acetylglucosamine substituted (TECA5S140)
   Myristoyllipoteichoic acid (n=24), linked, unsubstituted + 24 UDP-N-acetyl-alpha-D-glucosamine(2-) ⇌ 24 H+ + Myristoyllipoteichoic acid (n=24), linked, N-acetyl-D-glucosamine + 24 UDP  (cytosol)
   Genes: g.602.peg.2957

51. palmitoyl-lipoteichoic acid synthesis (n=24), linked, N-acetylglucosamine substituted (TECA5S160)
   Palmitoyllipoteichoic acid (n=24), linked, unsubstituted + 24 UDP-N-acetyl-alpha-D-glucosamine(2-) ⇌ 24 H+ + Palmitoyllipoteichoic acid (n=24), linked, N-acetyl-D-glucosamine + 24 UDP  (cytosol)
   Genes: g.602.peg.2957

52. anteisopentadecanoyl-lipoteichoic acid synthesis (n=24), linked, N-acetylglucosamine substituted (TECA5SAI15)
   Anteisopentadecanoyllipoteichoic acid (n=24), linked, unsubstituted + 24 UDP-N-acetyl-alpha-D-glucosamine(2-) ⇌ Anteisopentadecanoyllipoteichoic acid (n=24), linked, N-acetyl-D-glucosamine + 24 H+ + 24 UDP  (cytosol)
   Genes: g.602.peg.2957

53. isotetradecanoyl-lipoteichoic acid synthesis (n=24), linked, N-acetylglucosamine substituted (TECA5SI14)
   Isotetradecanoyllipoteichoic acid (n=24), linked, unsubstituted + 24 UDP-N-acetyl-alpha-D-glucosamine(2-) ⇌ 24 H+ + Isotetradecanoyllipoteichoic acid (n=24), linked, N-acetyl-D-glucosamine + 24 UDP  (cytosol)
   Genes: g.602.peg.2957

54. isopentadecanoyl-lipoteichoic acid synthesis (n=24), linked, N-acetylglucosamine substituted (TECA5SI15)
   Isopentadecanoyllipoteichoic acid (n=24), linked, unsubstituted + 24 UDP-N-acetyl-alpha-D-glucosamine(2-) ⇌ 24 H+ + Isopentadecanoyllipoteichoic acid (n=24), linked, N-acetyl-D-glucosamine + 24 UDP  (cytosol)
   Genes: g.602.peg.2957

55. isohexadecanoyl-lipoteichoic acid synthesis (n=24), linked, N-acetylglucosamine substituted (TECA5SI16)
   Isohexadecanoyllipoteichoic acid (n=24), linked, unsubstituted + 24 UDP-N-acetyl-alpha-D-glucosamine(2-) ⇌ 24 H+ + Isohexadecanoyllipoteichoic acid (n=24), linked, N-acetyl-D-glucosamine + 24 UDP  (cytosol)
   Genes: g.602.peg.2957

56. UDP-N-acetylenolpyruvoylglucosamine reductase (UAPGR), EC 1.3.1.98
   H+ + NADPH + UDP-N-acetyl-3-O-(1-carboxyvinyl)-D-glucosamine → NADP+ + UDP-N-acetylmuramate  (cytosol)
   Genes: g.602.peg.3200

57. UDP-N-acetylmuramoyl-L-alanine synthetase (UAMAS), EC 6.3.2.8
   L-alanine + ATP + UDP-N-acetylmuramate → ADP + H+ + phosphate + UDP-N-acetylmuramoyl-L-alanine  (cytosol)
   Genes: g.602.peg.2823

58. UDP-N-acetylmuramoyl-L-alanyl-D-glutamate synthetase (UAMAGS), EC 6.3.2.9
   ATP + D-Glutamate + UDP-N-acetylmuramoyl-L-alanine → ADP + H+ + phosphate + UDP-N-acetylmuramoyl-L-alanyl-D-glutamate  (cytosol)
   Genes: g.602.peg.2341

59. UDP-N-acetylmuramoyl-L-alanyl-D-glutamyl-meso-2,6-diaminopimelate synthetase (UAAGDS), EC 6.3.2.13
   meso-2,6-Diaminoheptanedioate + ATP + UDP-N-acetylmuramoyl-L-alanyl-D-glutamate → ADP + H+ + phosphate + UDP-N-acetylmuramoyl-L-alanyl-D-gamma-glutamyl-meso-2,6-diaminopimelate  (cytosol)
   Genes: g.602.peg.1740 or g.602.peg.2581

60. UDP-N-acetylmuramoyl-L-alanyl-D-glutamyl-meso-2,6-diaminopimeloyl-D-alanyl-D-alanine synthetase (UGMDDS), EC 6.3.2.10
   D-Alanyl-D-alanine + ATP + UDP-N-acetylmuramoyl-L-alanyl-D-gamma-glutamyl-meso-2,6-diaminopimelate → ADP + H+ + phosphate + UDP-N-acetylmuramoyl-L-alanyl-D-glutamyl-meso-2,6-diaminopimeloyl-D-alanyl-D-alanine  (cytosol)
   Genes: g.602.peg.1706

61. Undecaprenyl diphosphate synthase (UDCPDPS), EC 2.5.1, 2.5.1.31, 2.5.1.
   Farnesyl diphosphate + 8 Isopentenyl diphosphate → 8 Diphosphate + Undecaprenyl diphosphate  (cytosol)
   Genes: g.602.peg.1790 or g.602.peg.422